169292.0 (lanl/friendlyNets): Lysine biosynthesis
Organism: Corynebacterium aurimucosum
12 reactions and 11 genes.
The model file names no subsystems; reactions are grouped by the subsystem or pathway that their identifiers have in BiGG, VMH, KEGG or MetaCyc, so a group may be only a fragment of its pathway.

1. N-Succinyl-L-2,6-diaminoheptanedioate:2-oxoglutarate amino-transferase, EC 2.6.1.17
   N-Succinyl-L-2,6-diaminopimelate + 2-Oxoglutarate <=> N-Succinyl-L-2-amino-6-oxopimelate + L-Glutamate  (cytosol)
   Genes: WP_201828412.1

2. N-Succinyl-LL-2,6-diaminoheptanedioate amidohydrolase, EC 3.5.1.18
   H2O + N-Succinyl-L-2,6-diaminopimelate <=> Succinate + LL-2,6-Diaminopimelate  (cytosol)
   Genes: WP_201828407.1 or WP_201828614.1

3. LL-2,6-Diaminoheptanedioate 2-epimerase, EC 5.1.1.7
   LL-2,6-Diaminopimelate <=> meso-2,6-Diaminopimelate  (cytosol)
   Genes: WP_070446736.1

4. meso-2,6-diaminoheptanedioate carboxy-lyase (L-lysine-forming), EC 4.1.1.20
   H+ + meso-2,6-Diaminopimelate => CO2 + L-Lysine  (cytosol)
   Genes: WP_236659333.1 or WP_236659332.1 or WP_201828369.1

5. UDP-N-acetylmuramoyl-L-alanyl-D-glutamate:(L)-meso-2,6-diaminoheptanedioate gamma-ligase (ADP-forming), EC 6.3.2.13
   ATP + meso-2,6-Diaminopimelate + UDP-N-acetylmuramoyl-L-alanyl-D-glutamate => ADP + Phosphate + H+ + UDP-N-acetylmuramoyl-L-alanyl-D-gamma-glutamyl-meso-2-6-diaminopimelate  (cytosol)

6. UDP-N-acetylmuramoyl-L-alanyl-D-glutamyl-meso-2,6-diaminoheptanedioate:D-alanyl-D-alanine ligase(ADP-forming), EC 6.3.2.10, 6.3.2.15
   UDP-N-acetylmuramoyl-L-alanyl-D-gamma-glutamyl-meso-2-6-diaminopimelate + ATP + Ala-Ala => ADP + Phosphate + H+ + UDP-N-acetylmuramoyl-L-alanyl-D-glutamyl-6-carboxy-L-lysyl-D-alanyl- D-alanine  (cytosol)
   Genes: WP_201827783.1

7. L-aspartate-4-semialdehyde hydro-lyase [adding pyruvate and cyclizing; (2S,4S)-4-hydroxy-2,3,4,5-tetrahydrodipicolinate-forming], EC 4.3.3.7
   Pyruvate + L-Aspartate4-semialdehyde <=> (2S,4S)-4-Hydroxy-2,3,4,5-tetrahydrodipicolinate + H2O + H+  (cytosol)
   Genes: WP_070446718.1

8. 2,3,4,5-tetrahydrodipicolinate:NADP+ 4-oxidoreductase
   H2O + NADP + tetrahydrodipicolinate <=> NADPH + H+ + (2S,4S)-4-Hydroxy-2,3,4,5-tetrahydrodipicolinate  (cytosol)
   Genes: WP_070644986.1

9. 2,3,4,5-tetrahydrodipicolinate:NAD+ 4-oxidoreductase, EC 1.17.1.8
   H2O + NAD + tetrahydrodipicolinate <=> NADH + H+ + (2S,4S)-4-Hydroxy-2,3,4,5-tetrahydrodipicolinate  (cytosol)
   Genes: WP_070644986.1

10. rxn03012, EC 3.5.99.-
   L-2-Amino-6-oxopimelate => H2O + H+ + tetrahydrodipicolinate  (cytosol)

11. Succinyl-CoA:2,3,4,5-tetrahydropyridine-2,6-dicarboxylate N-succinyltransferase, EC 2.3.1.117
   tetrahydrodipicolinate + H2O + Succinyl-CoA => CoA + N-Succinyl-L-2-amino-6-oxopimelate  (cytosol)
   Genes: WP_201828409.1

12. 2,3,4,5-Tetrahydrodipicolinate:NADP+ oxidoreductase, EC 1.3.1.26
   NADP + tetrahydrodipicolinate <=> NADPH + H+ + Dihydrodipicolinate  (cytosol)
   Genes: WP_070644986.1